One subsystem of AGORA2 Salmonella enterica subsp enterica serovar Enteritidis str 607307 2, a genome-scale metabolic model of Salmonella enterica subsp enterica serovar Enteritidis str 607307 2, version 2.01: 17 reactions and 9 genes.

1. 8-amino-7-oxononanoate synthase, EC 2.3.1.47
   L-alanine + H+ + Pimeloyl-CoA <=> 8-Amino-7-oxononanoate + CO2 + CoA  (cytosol)
   MetaNetX MNXR733

2. adenosylmethionine-8-amino-7-oxononanoate transaminase, EC 2.6.1.62
   8-Amino-7-oxononanoate + S-Adenosyl-L-methionine <=> S-Adenosyl-4-methylthio-2-oxobutanoate + 7,8-Diaminononanoate  (cytosol)
   Genes: 887070.3.1715.peg
   MetaNetX MNXR700

3. dethiobiotin synthase, EC 6.3.3.3
   ATP + CO2 + 7,8-Diaminononanoate => ADP + Dethiobiotin + 3 H+ + phosphate  (cytosol)
   Genes: 887070.3.1719.peg or 887070.3.3521.peg
   MetaNetX MNXR1455

4. Biotin synthase, EC 2.8.1.6
   S-Adenosyl-L-methionine + Dethiobiotin + Sulfur => Biotin + 5-Deoxyadenosine + H+ + L-methionine  (cytosol)
   Genes: 887070.3.1716.peg
   MetaNetX MNXR81823

5. Biotin sulfoxide reductase, EC 1.-.-.-
   d-biotin d-sulfoxide + H+ + NADH => Biotin + H2O + NAD+  (cytosol)
   Genes: SEEE3072_RS28505
   MetaNetX MNXR26767

6. Biotin sulfoxide reductase, EC 1.-.-.-
   d-biotin d-sulfoxide + H+ + NADPH => Biotin + H2O + NADP+  (cytosol)
   Genes: SEEE3072_RS28505
   MetaNetX MNXR26768

7. biotin-carboxyl-carrier-protein:carbon-dioxide ligase (ADP-forming)
   Holocarboxylase (biotin covalent bound to Lys residue of apoC) + ATP + Bicarbonate => ADP + Carboxybiotin-carboxyl-carrier protein + H+ + phosphate  (cytosol)
   Genes: SEEE3072_RS43695 and SEEE3072_RS43700 and unknown gene and SEEE3072_RS27125

8. Malonyl-CoA methyltransferase BioC, EC 2.1.1.197
   S-Adenosyl-L-methionine + Malonyl-CoA => S-Adenosyl-L-homocysteine + Malonyl-CoA methyl ester  (cytosol)

9. Malonyl-CoA condensation catalyzed by FabH
   H+ + Malonyl-[acyl-carrier protein] + Malonyl-CoA methyl ester => 3-ketoglutaryl-ACP methyl ester + CO2 + CoA  (cytosol)

10. 3-ketoacyl-ACP-reductase (FabG)
   3-ketoglutaryl-ACP methyl ester + H+ + NADPH => 3-hydroxyglutaryl-ACP methyl ester + NADP+  (cytosol)

11. 3-hydroxyacyl-ACP-dehydratase (FabZ)
   3-hydroxyglutaryl-ACP methyl ester => Enoylglutaryl-ACP methyl ester + H2O  (cytosol)

12. Enoyl-ACP-reductase (FabI)
   Enoylglutaryl-ACP methyl ester + H+ + NADPH => Glutaryl-ACP methyl ester + NADP+  (cytosol)

13. Glutaryl-ACP condensation catalyzed by FabB or FabF
   Glutaryl-ACP methyl ester + H+ + Malonyl-[acyl-carrier protein] => 3-ketopimeloyl-ACP methyl ester + acyl carrier protein + CO2  (cytosol)

14. 3-ketoacyl-ACP-reductase (FabG)
   3-ketopimeloyl-ACP methyl ester + H+ + NADPH => 3-hydroxypimeloyl-ACP methyl ester + NADP+  (cytosol)

15. 3-hydroxyacyl-ACP-dehydratase (FabZ)
   3-hydroxypimeloyl-ACP methyl ester => Enoylpimeloyl-ACP methyl ester + H2O  (cytosol)

16. Enoyl-ACP-reductase (FabI)
   Enoylpimeloyl-ACP methyl ester + H+ + NADPH => NADP+ + Pimeloyl-ACP methyl ester  (cytosol)

17. Cleavage of ester from pimeloyl-ACP methyl ester (BioH), EC 3.1.1.85
   H2O + Pimeloyl-ACP methyl ester => H+ + methanol + Pimeloyl-ACP  (cytosol)
   Genes: 887070.3.778_4.peg

Genes: 887070.3.1715.peg, SEEE3072_RS28505, SEEE3072_RS43695, SEEE3072_RS43700, SEEE3072_RS27125, 887070.3.1716.peg, 887070.3.1719.peg, 887070.3.3521.peg, 887070.3.778_4.peg

Subsystem: Biotin metabolism